EMBL GEMs Clostridium beijerinckii NCIMB 14988: Amino Acid Metabolism
Organism: Clostridium beijerinckii NCIMB 14988
4 reactions and 6 genes.
The model file names no subsystems; reactions are grouped by the subsystem or pathway that their identifiers have in BiGG, VMH, KEGG or MetaCyc, so a group may be only a fragment of its pathway.

- L-Aspartate 4-semialdehyde + H+ + NADPH + Putrescine → H2O + NADP+ + Carboxyspermidine in the cytosol. Carboxyspermidine dehydrogenase (EC 1.5.1.43), encoded by WP_023973591.1.
- H+ + Carboxyspermidine → CO2 + Spermidine in the cytosol. Carboxynorspermidine decarboxylase (EC 4.1.1.96), encoded by WP_041899904.1.
- Glyceraldehyde 3-phosphate + L-Glutamine + Alpha-D-Ribose 5-phosphate → L-Glutamate + H+ + 3 H2O + Phosphate + Pyridoxal 5'-phosphate in the cytosol. Pyridoxal-5-phosphate synthase, encoded by WP_041900735.1 and WP_041900737.1.
- N2-Acetyl-L-ornithine + L-Glutamate ⇌ N-Acetyl-L-glutamate + Ornithine in the cytosol. Ornithine transacetylase (EC 2.3.1.35), encoded by argJ [WP_038457999_1] or WP_041895235.1.

Genes: WP_041899904.1, WP_023973591.1, argJ, WP_041895235.1, WP_041900735.1, WP_041900737.1